Path2Models BMID000000140973: Aflatoxin biosynthesis
Organism: Allochromatium vinosum (strain ATCC 17899 / DSM 180 / NBRC 103801 / D)
1 reaction and 4 genes.
The model assigns no subsystems; reactions are grouped by the KEGG pathway of their KEGG reaction, so a group may be only a fragment of its pathway. Arrows are two-way because the pipeline did not curate directions.

1. Acetyl-CoA:carbon-dioxide ligase (ADP-forming) (MNXR358_i), EC 6.4.1.2
   H(+) + malonyl-CoA(5-) + ADP + phosphate ⇌ acetyl-CoA(4-) + ATP + bicarbonate  (intracellular)
   Genes: Alvin_0693 or Alvin_1599 or Alvin_1906 or Alvin_1907